One subsystem of Lactobacillus plantarum strain FlyG11.1.2 (Tjmoutinho/Lactobacillus), a genome-scale metabolic model of Lactiplantibacillus plantarum: 9 reactions and 13 genes.
The model file names no subsystems; reactions are grouped by the subsystem or pathway that their identifiers have in BiGG, VMH, KEGG or MetaCyc, so a group may be only a fragment of its pathway.

1. ATP:(R)-mevalonate 5-phosphotransferase, EC 2.7.1.36
   ATP + Mevalonic acid ⇌ ADP + H+ + 5-phosphomevalonate  (cytosol)
   Genes: 1590_._614_._peg_._188 or (1590_._614_._peg_._1576 or 1590_._614_._peg_._2126 or 1590_._614_._peg_._3175)

2. ATP:(R)-5-phosphomevalonate phosphotransferase, EC 2.7.4.2
   ATP + H+ + 5-phosphomevalonate ⇌ ADP + 5-diphosphomevalonate  (cytosol)
   Genes: 1590_._614_._peg_._190

3. ATP:(R)-5-diphosphomevalonate carboxy-lyase (adding ATP; isopentenyl-diphosphate-forming), EC 4.1.1.33
   ATP + 5-diphosphomevalonate → ADP + Phosphate + CO2 + Isopentenyldiphosphate  (cytosol)
   Genes: 1590_._614_._peg_._189

4. trans,trans-Farnesyl-diphosphate:isopentenyl-diphosphate farnesyltranstransferase, EC 2.5.1.29
   Isopentenyldiphosphate + Farnesyldiphosphate → PPi + H+ + Geranylgeranyl diphosphate  (cytosol)
   Genes: 1590_._614_._peg_._1217 or 1590_._614_._peg_._1218

5. Isopentenyl-diphosphate delta3-delta2-isomerase, EC 5.3.3.2
   Isopentenyldiphosphate ⇌ DMAPP  (cytosol)
   Genes: 1590_._614_._peg_._191

6. Dimethylallyl-diphosphate:isopentenyl-diphosphate, EC 2.5.1.1
   Isopentenyldiphosphate + DMAPP → PPi + H+ + Geranyldiphosphate  (cytosol)
   Genes: 1590_._614_._peg_._317

7. Geranyl-diphosphate:isopentenyl-diphosphate geranyltrans-transferase, EC 2.5.1.10
   Isopentenyldiphosphate + Geranyldiphosphate → PPi + H+ + Farnesyldiphosphate  (cytosol)
   Genes: 1590_._614_._peg_._317 or 1590_._614_._peg_._317

8. Undecaprenyl diphosphate synthase, EC 2.5.1.31
   8 Isopentenyldiphosphate + Farnesyldiphosphate ⇌ 8 PPi + 8 H+ + Bactoprenyl diphosphate  (cytosol)
   Genes: 1590_._614_._peg_._2789

9. (R)-Mevalonate:NAD+ oxidoreductase (CoA-acetylating), EC 1.1.1.88
   2 NAD + CoA + Mevalonic acid ⇌ 2 NADH + 2 H+ + HMG-CoA  (cytosol)
   Genes: 1590_._614_._peg_._1277 or 1590_._614_._peg_._1278

Subsystem: Terpenoid backbone biosynthesis